Cardiolipin Biosynthesis CL(18:2(9Z,12Z)/18:2(9Z,12Z)/18:1(9Z)/16:0) (SMP0094867, PW095888)

Organism: Rattus norvegicus
Category: Metabolic

Summary
Cardiolipin (CL) is an important component of the inner mitochondrial membrane where it constitutes about 20% of the total lipid composition. It is essential for the optimal function of numerous enzymes that are involved in mitochondrial energy metabolism (Wikipedia). Cardiolipin biosynthesis occurs mainly in the mitochondria, but there also exists an alternative synthesis route for CDP-diacylglycerol that takes place in the endoplasmic reticulum. This second route may supplement this pathway. All membrane-localized enzymes are coloured dark green in the image. First, dihydroxyacetone phosphate (or glycerone phosphate) from glycolysis is used by the cytosolic enzyme glycerol-3-phosphate dehydrogenase [NAD(+)] to synthesize sn-glycerol 3-phosphate. Second, the mitochondrial outer membrane enzyme glycerol-3-phosphate acyltransferase esterifies an acyl-group to the sn-1 position of sn-glycerol 3-phosphate to form 1-acyl-sn-glycerol 3-phosphate (lysophosphatidic acid or LPA). Third, the enzyme 1-acyl-sn-glycerol-3-phosphate acyltransferase converts LPA into phosphatidic acid (PA or 1,2-diacyl-sn-glycerol 3-phosphate) by esterifying an acyl-group to the sn-2 position of the glycerol backbone. PA is then transferred to the inner mitochondrial membrane to continue cardiolipin synthesis. Fourth, magnesium-dependent phosphatidate cytidylyltransferase catalyzes the conversion of PA into CDP-diacylglycerol. Fifth, CDP-diacylglycerol--glycerol-3-phosphate 3-phosphatidyltransferase synthesizes phosphatidylglycerophosphate (PGP). Sixth, phosphatidylglycerophosphatase and protein-tyrosine phosphatase dephosphorylates PGP to form phosphatidylglycerol (PG). Last, cardiolipin synthase catalyzes the synthesis of cardiolipin by transferring a phosphatidyl group from a second CDP-diacylglycerol to PG. It requires a divalent metal cation cofactor.

Proteins
Phosphatidate cytidylyltransferase (Cds2, G3V8W2); Phosphatidylglycerophosphatase and protein-tyrosine phosphatase 1 (Ptpmt1, G3V7B6); CDP-diacylglycerol--glycerol-3-phosphate 3-phosphatidyltransferase (Pgs1, D4A5W8); Cardiolipin synthase (CMP-forming) (Crls1, Q5U2V5); Glycerol-3-phosphate dehydrogenase [NAD(+)] (Gpd1l, D3ZAP9); Glycerol-3-phosphate acyltransferase 2, mitochondrial (Gpat2, D3ZI76); 1-acylglycerol-3-phosphate O-acyltransferase 1

Metabolites
CDP-DG(18:1(9Z)/16:0); CDP-DG(18:2(9Z,12Z)/18:2(9Z,12Z)); CL(18:2(9Z,12Z)/18:2(9Z,12Z)/18:1(9Z)/16:0); Coenzyme A; Cytidine monophosphate; Cytidine triphosphate; Dihydroxyacetone phosphate; Glycerol 3-phosphate; Hydrogen Ion; LPA(18:2(9Z,12Z)/0:0); Linoleoyl-CoA; NAD; NADH; PA(18:2(9Z,12Z)/18:2(9Z,12Z)); PG(18:2(9Z,12Z)/18:2(9Z,12Z)); PGP(18:2(9Z,12Z)/18:2(9Z,12Z)); Phosphate; Pyrophosphate; Water

Steps
1. NADH + Dihydroxyacetone phosphate + Hydrogen Ion => NAD + Glycerol 3-phosphate; catalysed by Glycerol-3-phosphate dehydrogenase [NAD(+)], cytoplasmic (Gpd1l)
2. Linoleoyl-CoA + Glycerol 3-phosphate => Coenzyme A + LPA(18:2(9Z,12Z)/0:0); catalysed by Glycerol-3-phosphate acyltransferase 2, mitochondrial (Gpat2)
3. Linoleoyl-CoA + LPA(18:2(9Z,12Z)/0:0) => Coenzyme A + PA(18:2(9Z,12Z)/18:2(9Z,12Z)); catalysed by 1-acylglycerol-3-phosphate O-acyltransferase 1
4. Transport: PA(18:2(9Z,12Z)/18:2(9Z,12Z)) [Mitochondrial Outer Membrane] => PA(18:2(9Z,12Z)/18:2(9Z,12Z)) [Mitochondrial Inner Membrane]
5. Cytidine triphosphate + PA(18:2(9Z,12Z)/18:2(9Z,12Z)) => CDP-DG(18:2(9Z,12Z)/18:2(9Z,12Z)) + Pyrophosphate; catalysed by Phosphatidate cytidylyltransferase (Cds2); EC 2.7.7.41
6. CDP-DG(18:2(9Z,12Z)/18:2(9Z,12Z)) + Glycerol 3-phosphate => Cytidine monophosphate + PGP(18:2(9Z,12Z)/18:2(9Z,12Z)); catalysed by CDP-diacylglycerol--glycerol-3-phosphate 3-phosphatidyltransferase (Pgs1); EC 2.7.8.5
7. Water + PGP(18:2(9Z,12Z)/18:2(9Z,12Z)) => Phosphate + PG(18:2(9Z,12Z)/18:2(9Z,12Z)); catalysed by Phosphatidylglycerophosphatase and protein-tyrosine phosphatase 1 (Ptpmt1)
8. CDP-DG(18:1(9Z)/16:0) + PG(18:2(9Z,12Z)/18:2(9Z,12Z)) => Cytidine monophosphate + CL(18:2(9Z,12Z)/18:2(9Z,12Z)/18:1(9Z)/16:0); catalysed by Cardiolipin synthase (CMP-forming) (Crls1)

Linked pathways
Glycolysis via Dihydroxyacetone phosphate